One subsystem of AGORA2 Escherichia coli 7 1982, a genome-scale metabolic model of Escherichia coli 7 1982, version 2.01: 21 reactions and 24 genes.

1. acetyl-CoA C-acyltransferase (butanoyl-CoA) (r), EC 2.3.1.16
   Acetyl-CoA + Butanoyl-CoA ⇌ 3-Oxohexanoyl-CoA + Coenzyme A  (cytosol)
   Genes: (BC83_RS09035 or WP_000438736.1 or BC83_RS02345 or WP_000531968.1) or (BC83_RS09035 or BC83_RS06920 or WP_000656027.1 or BC83_RS02345)
   MetaNetX MNXR343

2. acetyl-CoA C-acyltransferase (hexanoyl-CoA) (r), EC 2.3.1.16
   Acetyl-CoA + Hexanoyl-CoA (n-C6:0CoA) ⇌ 3-Oxooctanoyl-CoA + Coenzyme A  (cytosol)
   Genes: WP_000438736.1 or BC83_RS09035 or BC83_RS02345 or WP_000531968.1
   MetaNetX MNXR344

3. acetyl-CoA C-acyltransferase (octanoyl-CoA) (r), EC 2.3.1.16
   Acetyl-CoA + Octanoyl-CoA (n-C8:0CoA) ⇌ 3-Oxodecanoyl-CoA + Coenzyme A  (cytosol)
   Genes: WP_000531968.1 or BC83_RS02345 or BC83_RS09035 or WP_000438736.1
   MetaNetX MNXR345

4. acetyl-CoA C-acyltransferase (decanoyl-CoA) (r), EC 2.3.1.16
   Acetyl-CoA + Decanoyl-CoA (n-C10:0CoA) ⇌ 3-Oxododecanoyl-CoA + Coenzyme A  (cytosol)
   Genes: WP_000438736.1 or BC83_RS09035 or BC83_RS02345 or WP_000531968.1
   MetaNetX MNXR346

5. acetyl-CoA C-acyltransferase (dodecanoyl-CoA) (r), EC 2.3.1.16
   Acetyl-CoA + Dodecanoyl-CoA (n-C12:0CoA) ⇌ 3-Oxotetradecanoyl-CoA + Coenzyme A  (cytosol)
   Genes: BC83_RS02345 or BC83_RS09035 or WP_000438736.1 or WP_000531968.1
   MetaNetX MNXR347

6. acetyl-CoA C-acyltransferase (tetradecanoyl-CoA) (r), EC 2.3.1.16
   Acetyl-CoA + Tetradecanoyl-CoA (n-C14:0CoA) ⇌ 3-oxopalmitoyl-CoA(4-) + Coenzyme A  (cytosol)
   Genes: BC83_RS02345 or BC83_RS09035 or WP_000438736.1 or WP_000531968.1
   MetaNetX MNXR348

7. O-Acylcarnitine acylhydrolase
   Water + O-Acylcarnitine ⇌ R total + L-Carnitine + proton  (cytosol)
   Genes: BC83_RS18575 or WP_000815433.1

8. crotonobetainyl-CoA: carnitine CoA transferase, EC 2.8.3.21
   L-Carnitine + crotonobetainyl-CoA ⇌ L-Carnitinyl-CoA + crotonobetaine  (cytosol)
   Genes: BC83_RS22150
   MetaNetX MNXR94174

9. Butyrobetainyl-CoA conversion to crotonobetainyl-CoA
   gamma-butyrobetainyl-CoA + Nicotinamide adenine dinucleotide ⇌ crotonobetainyl-CoA + proton + Nicotinamide adenine dinucleotide - reduced  (cytosol)

10. Acylcoa Hydrolase, Cis, Cis-11, 14-Eicosadienoyl Coenzyme A
   cis,cis-11,14-eicosadienoyl-CoA + Water → Coenzyme A + Cis,Cis-11,14-Eicosadienoic Acid + proton  (cytosol)
   Genes: BC83_RS20485 or WP_000419031.1 or BC83_RS09930

11. (13Z,16Z)-Docosadi-13,16-enoyl-CoA hydrolase
   (13Z,16Z)-Docosadi-13,16-enoyl-CoA + Water ⇌ Coenzyme A + 13,16-Docosadienoic acid + 2 proton  (cytosol)
   Genes: BC83_RS09930 or WP_000419031.1 or BC83_RS20485

12. fatty-acyl-ACP hydrolase, EC 3.1.2.21
   Water + Octanoyl-ACP (n-C8:0ACP) → acyl carrier protein + proton + octanoate (n-C8:0)  (cytosol)
   Genes: BC83_RS09930 or BC83_RS20485 or WP_000419031.1
   MetaNetX MNXR82687

13. Acetyl Coenzyme A Acp Transacylase, EC 2.3.1.38
   acyl carrier protein + Acetyl-CoA ⇌ Acetyl-ACP + Coenzyme A  (cytosol)
   Genes: BC83_RS16080 and (BC83_RS16910 or BC83_RS16060)
   MetaNetX MNXR35617

14. fatty-acyl-ACP hydrolase
   Decanoyl-ACP (n-C10:0ACP) + Water ⇌ acyl carrier protein + caprate + proton  (cytosol)
   Genes: BC83_RS09930 or WP_000419031.1 or BC83_RS20485

15. Malonyl Coenzyme A-Acp Transacylase, EC 2.3.1.85
   acyl carrier protein + Malonyl-CoA ⇌ Coenzyme A + Malonyl-[acyl-carrier protein]  (cytosol)
   Genes: BC83_RS16075 or BC83_RS27650 or BC83_RS16905
   MetaNetX MNXR35619

16. (3S)-3-Hydroxyacyl-CoA:NAD+ oxidoreductase
   (S)-3-Hydroxyacyl-CoA + Nicotinamide adenine dinucleotide ⇌ 3-Oxoacyl-CoA + proton + Nicotinamide adenine dinucleotide - reduced  (cytosol)
   Genes: BC83_RS02340 or BC83_RS09040

17. Palmitoyl Coenzyme A Hydrolase, EC 3.1.2.2
   clupanodonyl CoA + Water → clupanodonic acid + Coenzyme A + proton  (cytosol)
   Genes: BC83_RS09930 or WP_000419031.1 or BC83_RS20485

18. Palmitoyl Coenzyme A Hydrolase, EC 3.1.2.2
   11Z,14Z,17Z-Eicosatrienoyl Coenzyme A + Water → 11,14,17-Eicosatrienoic acid + Coenzyme A + proton  (cytosol)
   Genes: BC83_RS20485 or WP_000419031.1 or BC83_RS09930

19. Palmitoyl Coenzyme A Hydrolase, EC 3.1.2.2
   adrenyl coenzyme A + Water → adrenic acid + Coenzyme A + proton  (cytosol)
   Genes: BC83_RS20485 or WP_000419031.1 or BC83_RS09930

20. Palmitoyl-CoA:retinol O-acyltransferase
   O2 + Palmitoyl-CoA (n-C16:0CoA) + All-trans-Retinol → Retinyl Palmitate + Coenzyme A + Water  (cytosol)
   Genes: BC83_RS09255 or WP_000086711.1 or WP_000582946.1

21. (5-Glutamyl)-Peptide:Amino-Acid 5-Glutamyltransferase Arachidonic Acid Metabolism, EC 3.4.19.14
   Water + leukotriene C4(2-) ⇌ L-glutamate + Leukotriene D4  (cytosol)
   Genes: WP_000568414.1
   MetaNetX MNXR100134

Subsystem: Fatty acid oxidation